(S)-propane-1,2-diol degradation in an organism or community that the file does not name
Subsystem of filtered-Reactions.tbl (DriesClose/Validation-PaRMMoSaHN), a genome-scale metabolic model of an organism or community that the file does not name. It holds 20 reactions and 8 genes.

1. Ethanol:NAD+ oxidoreductase (rxn00543_c0), EC 1.1.1.1
   NAD + Ethanol ⇌ H+ + NADH + Acetaldehyde  (cytosol)
   Genes: EABAIN_11850

2. Glycerol:NAD+ oxidoreductase (rxn00763_c0), EC 1.1.1.1
   NAD + Glycerol ⇌ H+ + NADH + D-Glyceraldehyde  (cytosol)
   Genes: EABAIN_01540 or EABAIN_01890 or EABAIN_06590 or EABAIN_10490 or EABAIN_11850

3. Retinol:NAD+ oxidoreductase (rxn01530_c0), EC 1.1.1.1
   NAD + Retinol ⇌ H+ + NADH + Retinal  (cytosol)
   Genes: EABAIN_11850

4. Propane-1,3-diol:NAD+ 1-oxidoreductase (rxn01710_c0), EC 1.1.1.1
   H+ + NADH + Propanal ⇌ NAD + Optal  (cytosol)
   Genes: EABAIN_11850

5. Phenylethylalcohol:NAD+ oxidoreductase (rxn01902_c0), EC 1.1.1.1
   NAD + 2-phenylethanol ⇌ H+ + NADH + alpha-Tolualdehyde  (cytosol)
   Genes: EABAIN_11850

6. ATP:branched-chain-fatty-acid 1-phosphotransferase (rxn02812_c0), EC 2.7.2.7, 2.7.2.1, 2.7.2.15, 2.7.2.14
   H+ + ATP + Isobutyrate ⇌ ADP + 2-Methylpropionyl phosphate  (cytosol)
   Genes: EABAIN_11190 or EABAIN_11195

7. 4-Hydroxyphenylethanol:NAD+ oxidoreductase (rxn02996_c0), EC 1.1.1.1
   NAD + Tyrosol ⇌ H+ + NADH + 4-Hydroxyphenylacetaldehyde  (cytosol)
   Genes: EABAIN_11850

8. rxn03282 (rxn03282_c0), EC 1.1.1.1
   NAD + 5beta-Cholestane-3alpha,7alpha,26-triol ⇌ H+ + NADH + 3alpha,7alpha-Dihydroxy-5beta-cholestan-26-al  (cytosol)
   Genes: EABAIN_11850

9. 3,4-Dihydroxyphenylethyleneglycol:NAD+ oxidoreductase (rxn03333_c0), EC 1.1.1.1
   NAD + 3,4-Dihydroxyphenylethyleneglycol ⇌ H+ + NADH + 3,4-Dihydroxymandelaldehyde  (cytosol)
   Genes: EABAIN_11850

10. 3-Methylbutanol:NAD(P) oxidoreductase (rxn03955_c0), EC 1.1.1.1
   NAD + Isoamyl alcohol ⇌ H+ + NADH + 3-Methylbutanal  (cytosol)
   Genes: EABAIN_11850

11. 1-hydroxymethylnaphthalene:NAD+ oxidoreductase (rxn04726_c0), EC 1.1.1.1
   NAD + 1-Naphthalenemethanol ⇌ H+ + NADH + 1-Naphthaldehyde  (cytosol)
   Genes: EABAIN_11850

12. (2-naphthyl)methanol:NAD+ oxidoreductase (rxn04736_c0), EC 1.1.1.1
   NAD + (2-Naphthyl)methanol ⇌ H+ + NADH + 2-Naphthaldehyde  (cytosol)
   Genes: EABAIN_11850

13. Trichloroethanol:NAD+ oxidoreductase (rxn04908_c0), EC 1.1.1.1
   H+ + NADH + Chloral hydrate → H2O + NAD + Trichloroethanol  (cytosol)
   Genes: EABAIN_11850

14. propanal:NAD+ oxidoreductase (CoA-acylating) (rxn09944_c0), EC 1.2.1.87
   NAD + CoA + Propanal ⇌ H+ + NADH + Propionyl-CoA  (cytosol)
   Genes: EABAIN_11850

15. propanoyl-CoA:phosphate propanoyltransferase (rxn00670_c0), EC 2.3.1.222
   Phosphate + Propionyl-CoA ⇌ CoA + Propionyl phosphate  (cytosol)
   Genes: EABAIN_08950

16. alcophosphamide:NAD+ oxidoreductase (rxn11809_c0), EC 1.1.1.1
   H+ + NADH + Aldophosphamide ⇌ NAD + Alcophosphamide  (cytosol)
   Genes: EABAIN_11850

17. 2-phenyl-1,3-propanediol monocarbamate:NAD+ oxidoreductase (rxn11834_c0), EC 1.1.1.1
   NAD + 2-Phenyl-1,3-propanediol monocarbamate ⇌ H+ + NADH + 3-Carbamoyl-2-phenylpropionaldehyde  (cytosol)
   Genes: EABAIN_11850

18. 4-hydroxy-5-phenyltetrahydro-1,3-oxazin-2-one:NAD+ oxidoreductase (rxn11838_c0), EC 1.1.1.1
   NAD + 4-Hydroxy-5-phenyltetrahydro-1,3-oxazin-2-one ⇌ H+ + NADH + 5-Phenyl-1,3-oxazinane-2,4-dione  (cytosol)
   Genes: EABAIN_11850

19. trans-3-Chloro-2-propene-1-ol:NAD+ oxidoreductase (rxn14054_c0), EC 1.1.1.1
   NAD + trans-3-Chloro-2-propene-1-ol ⇌ H+ + NADH + 3-Chloroallyl aldehyde  (cytosol)
   Genes: EABAIN_11850

20. cis-3-Chloro-2-propene-1-ol:NAD+ oxidoreductase (rxn14089_c0), EC 1.1.1.1
   NAD + cis-3-Chloro-2-propene-1-ol ⇌ H+ + NADH + cis-3-Chloroallyl aldehyde  (cytosol)
   Genes: EABAIN_11850

Genes: EABAIN_11850, EABAIN_08950, EABAIN_01540, EABAIN_01890, EABAIN_06590, EABAIN_10490, EABAIN_11190, EABAIN_11195